One subsystem of Path2Models BMID000000142316, a genome-scale metabolic model of Candidatus Methanomethylophilus alvus Mx1201: 4 reactions and 6 genes.
The model assigns no subsystems; reactions are grouped by the KEGG pathway of their KEGG reaction, so a group may be only a fragment of its pathway. Arrows are two-way because the pipeline did not curate directions.

1. O3-acetyl-L-serine:hydrogen-sulfide 2-amino-2-carboxyethyltransferase, EC 2.5.1.47, 2.5.1.49, 2.5.1.65, 4.2.99.8
   acetate + L-cysteine zwitterion <-> O-acetyl-L-serine zwitterion + hydrogen sulfide  (intracellular)
   Genes: cysK or MMALV_RS04655
   KEGG R00897

2. acetyl-CoA:L-serine O-acetyltransferase, EC 2.3.1.30
   CoA + O-acetyl-L-serine zwitterion <-> acetyl-CoA(4-) + L-serine  (intracellular)
   Genes: epsC
   KEGG R00586

3. Succinyl-CoA:L-homoserine O-succinyltransferase, EC 2.3.1.46
   CoA + O-succinyl-L-homoserinate(1-) <-> L-homoserine zwitterion + succinyl-CoA(5-)  (intracellular)
   Genes: metA
   KEGG R01777

4. adenosine 3',5'-bisphosphate,sulfite:oxidized-thioredoxin oxidoreductase (3'-phosphoadenosine-5'-phosphosulfate -forming), EC 1.8.4.8
   H(+) + thioredoxin disulfide + adenosine 3',5'-bisphosphate + HSO(3)(-) <-> thioredoxin + 3'-phosphoadenosine-5'-phosphosulfate  (intracellular)
   Genes: MMALV_RS05070 or MMALV_RS06680
   KEGG R02021

Genes: cysK, MMALV_RS04655, epsC, metA, MMALV_RS05070, MMALV_RS06680

Subsystem: Sulfur metabolism